One subsystem of Lactobacillus paracasei subsp. paracasei CNCM I-4649 (Tjmoutinho/Lactobacillus), a genome-scale metabolic model of Lacticaseibacillus paracasei subsp. paracasei: 16 reactions and 28 genes.
The model file names no subsystems; reactions are grouped by the subsystem or pathway that their identifiers have in BiGG, VMH, KEGG or MetaCyc, so a group may be only a fragment of its pathway.

1. ATP:D-ribose 5-phosphotransferase, EC 2.7.1.15
   ATP + D-Ribose <-> ADP + H+ + ribose-5-phosphate  (cytosol)
   Genes: 1256211_._3_._peg_._2470

2. ATP:D-ribose-5-phosphate diphosphotransferase, EC 2.7.6.1
   ATP + ribose-5-phosphate <-> AMP + H+ + PRPP  (cytosol)
   Genes: 1256211_._3_._peg_._1562 or 1256211_._3_._peg_._2546

3. D-Ribose 1,5-phosphomutase, EC 5.4.2.2, 5.4.2.7
   Ribose 1-phosphate <-> ribose-5-phosphate  (cytosol)
   Genes: (1256211_._3_._peg_._904 or 1256211_._3_._peg_._905) or (1256211_._3_._peg_._2232 or 1256211_._3_._peg_._2252 or 1256211_._3_._peg_._2914 or 1256211_._3_._peg_._891)

4. ATP:2-dehydro-3-deoxy-D-gluconate 6-phosphotransferase, EC 2.7.1.178, 2.7.1.45
   ATP + 2-keto-3-deoxygluconate <-> ADP + H+ + 2-Keto-3-deoxy-6-phosphogluconate  (cytosol)
   Genes: 1256211_._3_._peg_._1902 or 1256211_._3_._peg_._604

5. 2-dehydro-3-deoxy-D-gluconate-6-phosphate D-glyceraldehyde-3-phosphate-lyase, EC 4.1.2.-, 4.1.2.14
   2-Keto-3-deoxy-6-phosphogluconate <-> Pyruvate + Glyceraldehyde3-phosphate  (cytosol)
   Genes: (1256211_._3_._peg_._1627 or 1256211_._3_._peg_._35) and (1256211_._3_._peg_._1627 or 1256211_._3_._peg_._35)

6. sedoheptulose-7-phosphate:D-glyceraldehyde-3-phosphate glyceronetransferase, EC 2.2.1.2
   Glyceraldehyde3-phosphate + Sedoheptulose7-phosphate <-> D-fructose-6-phosphate + D-Erythrose4-phosphate  (cytosol)
   Genes: 1256211_._3_._peg_._2208 or 1256211_._3_._peg_._2304

7. 2-deoxy-D-ribose-5-phosphate acetaldehyde-lyase (D-glyceraldehyde-3-phosphate-forming), EC 4.1.2.4
   deoxyribose-5-phosphate <-> Acetaldehyde + Glyceraldehyde3-phosphate  (cytosol)
   Genes: 1256211_._3_._peg_._1518 or 1256211_._3_._peg_._906

8. ATP:(R)-glycerate 2-phosphotransferase, EC 2.7.1.-, 2.7.1.165, 2.7.1.31
   ATP + Glycerate <-> ADP + H+ + 2-Phospho-D-glycerate  (cytosol)
   Genes: 1256211_._3_._peg_._1812

9. 2-Deoxy-D-ribose 1-phosphate 1,5-phosphomutase, EC 5.4.2.7
   deoxyribose-1-phosphate <-> deoxyribose-5-phosphate  (cytosol)
   Genes: 1256211_._3_._peg_._904 or 1256211_._3_._peg_._905

10. Deoxyribokinase, EC 2.7.1.15
   ADP + H+ + deoxyribose-5-phosphate <-> ATP + Thyminose  (cytosol)
   Genes: 1256211_._3_._peg_._2470

11. ATP:D-Gluconate 6-phosphotransferase, EC 2.7.1.12
   ATP + GLCN <-> ADP + H+ + 6-Phospho-D-gluconate  (cytosol)
   Genes: 1256211_._3_._peg_._1509 or 1256211_._3_._peg_._1509

12. 6-Phospho-D-gluconate:NADP+ 2-oxidoreductase (decarboxylating), EC 1.1.1.351, 1.1.1.44
   NADP + 6-Phospho-D-gluconate -> NADPH + CO2 + D-Ribulose5-phosphate  (cytosol)
   Genes: 1256211_._3_._peg_._1508

13. D-Ribulose-5-phosphate 3-epimerase, EC 5.1.3.1
   D-Ribulose5-phosphate <-> D-Xylulose5-phosphate  (cytosol)
   Genes: (1256211_._3_._peg_._1241 or 1256211_._3_._peg_._2764) or 1256211_._3_._peg_._2297

14. D-Xylulose 5-phosphate D-glyceraldehyde-3-phosphate-lyase (adding phosphate; acetyl-phosphate-forming), EC 4.1.2.22, 4.1.2.9
   Phosphate + D-Xylulose5-phosphate -> H2O + Glyceraldehyde3-phosphate + Acetylphosphate  (cytosol)
   Genes: 1256211_._3_._peg_._1008 or 1256211_._3_._peg_._2687

15. beta-D-Glucose-6-phosphate:NADP+ 1-oxoreductase, EC 1.1.1.49
   NADP + beta-D-Glucose 6-phosphate <-> NADPH + H+ + 6-phospho-D-glucono-1-5-lactone  (cytosol)
   Genes: 1256211_._3_._peg_._235 or 1256211_._3_._peg_._236

16. 6-Phospho-D-glucono-1,5-lactone lactonohydrolase, EC 3.1.1.31
   H2O + 6-phospho-D-glucono-1-5-lactone -> H+ + 6-Phospho-D-gluconate  (cytosol)
   Genes: 1256211_._3_._peg_._1756

Subsystem: Pentose phosphate pathway